Galactose metabolism in Bacillus thuringiensis serovar andalousiensis BGSC 4AW1
Subsystem of AGORA2 Bacillus thuringiensis serovar andalousiensis BGSC 4AW1, a genome-scale metabolic model of Bacillus thuringiensis serovar andalousiensis BGSC 4AW1, version 2.01. It holds 4 reactions and 11 genes.

1. Galactose-1-Phosphate Uridylyltransferase, EC 2.7.7.10, 2.7.7.64
   D-galactopyranose 1-phosphate + H+ + UTP <=> Diphosphate + UDP-D-galactose(2-)  (cytosol)
   Genes: BTHUR0009_RS01155

2. UDPglucose 4-Epimerase, EC 5.1.3.2
   UDPglucose <=> UDP-D-galactose(2-)  (cytosol)
   Genes: BTHUR0009_RS26420 or BTHUR0009_RS01485 or BTHUR0009_RS25555 or BTHUR0009_RS04885

3. UTP-Glucose-1-Phosphate Uridylyltransferase, EC 2.7.7.9
   D-Glucose 1-phosphate + H+ + UTP <=> Diphosphate + UDPglucose  (cytosol)
   Genes: BTHUR0009_RS26685 or BTHUR0009_RS23845

4. b-galactosidase, EC 3.2.1.23
   H2O + Lactose => D-Galactose + D-glucose  (cytosol)
   Genes: BTHUR0009_RS11370 or BTHUR0009_RS28550 or BTHUR0009_RS11360 or BTHUR0009_RS01480